Path2Models BMID000000142341: Arginine and proline metabolism
Organism: Escherichia coli OR:K5:H- (strain ABU 83972)
54 reactions and 87 genes.
The model assigns no subsystems; reactions are grouped by the KEGG pathway of their KEGG reaction, so a group may be only a fragment of its pathway. Arrows are two-way because the pipeline did not curate directions.

1. L-Glutamate:ammonia ligase (ADP-forming) (MNXR32767_i), EC 6.3.1.2
   H(+) + L-glutamine zwitterion + ADP + phosphate <=> NH4(+) + ATP + L-glutamate  (intracellular)
   Genes: ECABU_c43740 or ECABU_c05700 or ECABU_c17510 or MetaCyc_GI9N_4259_MONOMER

2. L-Glutamate:NADP+ oxidoreductase (deaminating) (MNXR33333_i), EC 1.4.1.13, 1.4.1.2, 1.4.1.3, 1.4.1.4
   H2O + NADP(+) + L-glutamate <=> H(+) + NH4(+) + 2-oxoglutarate + NADPH  (intracellular)
   Genes: ECABU_c20180 or ECABU_c36270 or ECABU_c36280 or MetaCyc_GI9N_1970_MONOMER or MetaCyc_GI9N_3527_MONOMER or MetaCyc_GI9N_3528_MONOMER

3. N2-Acetyl-L-ornithine:2-oxoglutarate aminotransferase (MNXR30610_i), EC 2.6.1.11
   2-oxoglutarate + N(2)-acetyl-L-ornithine zwitterion <=> 2-acetamido-5-oxopentanoate + L-glutamate  (intracellular)
   Genes: ECABU_c37830 or MetaCyc_GI9N_1957_MONOMER or MetaCyc_GI9N_3677_MONOMER

4. N-acetyl-L-glutamate-5-semialdehyde:NADP+ 5-oxidoreductase (phosphrylating) (MNXR571_i), EC 1.2.1.38
   H(+) + N-acetyl-L-gamma-glutamyl phosphate(3-) + NADPH <=> 2-acetamido-5-oxopentanoate + NADP(+) + phosphate  (intracellular)
   Genes: ECABU_c44690 or MetaCyc_GI9N_4352_MONOMER

5. (S)-1-pyrroline-5-carboxylate:NADP+ oxidoreductase (MNXR32829_i), EC 1.5.1.12
   2 H2O + (S)-1-pyrroline-5-carboxylate + NADP(+) <=> H(+) + NADPH + L-glutamate  (intracellular)
   Genes: ECABU_c10410

6. L-Glutamine amidohydrolase (MNXR32746_i), EC 1.4.1.13, 1.4.7.1, 3.5.1.2, 3.5.1.38, 4.3.3.6, 6.3.5.4, 6.3.5.5
   H2O + L-glutamine zwitterion <=> NH4(+) + L-glutamate  (intracellular)
   Genes: ECABU_c05700 or ECABU_c17510 or ECABU_c43740 or MetaCyc_GI9N_557_MONOMER or MetaCyc_GI9N_32_MONOMER or MetaCyc_GI9N_33_MONOMER or MetaCyc_GI9N_699_MONOMER or MetaCyc_GI9N_1714_MONOMER or MetaCyc_GI9N_3527_MONOMER or MetaCyc_GI9N_3528_MONOMER

7. (S)-1-pyrroline-5-carboxylate:NAD+ oxidoreductase (MNXR32068_i), EC 1.5.1.-, 1.5.1.12
   2 H2O + (S)-1-pyrroline-5-carboxylate + NAD(+) <=> H(+) + NADH(2-) + L-glutamate  (intracellular)
   Genes: ECABU_c10410

8. acetyl-CoA:L-glutamate N-acetyltransferase (MNXR30582_i), EC 2.1.4.1, 2.3.1.1
   H(+) + CoA + N-acetyl-L-glutamate(2-) <=> acetyl-CoA(4-) + L-glutamate  (intracellular)
   Genes: ECABU_c31140 or MetaCyc_GI9N_3028_MONOMER

9. acetyl-CoA:putrescine N-acetyltransferase (MNXR4515_i), EC 2.3.1.57
   H(+) + N-acetylputrescinium + CoA <=> putrescine + acetyl-CoA(4-)  (intracellular)
   Genes: ECABU_c17800

10. S-adenosylmethioninamine:putrescine 3-aminopropyltransferase (MNXR4892_i), EC 2.5.1.16
   H(+) + spermidine(3+) + 5'-S-methyl-5'-thioadenosine <=> putrescine + S-adenosylmethioninaminium  (intracellular)
   Genes: ECABU_c01340 or MetaCyc_GI9N_128_MONOMER

11. S-adenosyl-L-methionine carboxy-lyase [(5-deoxy-5-adenosyl)(3-aminopropyl)methylsulfonium-forming] (MNXR484_i), EC 4.1.1.50
   H(+) + S-adenosyl-L-methionine <=> CO(2) + S-adenosylmethioninaminium  (intracellular)
   Genes: ECABU_c01330 or MetaCyc_GI9N_127_MONOMER

12. S-adenosylmethioninamine:spermidine 3-aminopropyltransferase (MNXR4895_i), EC 2.5.1.16, 2.5.1.22
   H(+) + 5'-S-methyl-5'-thioadenosine + spermine(4+) <=> spermidine(3+) + S-adenosylmethioninaminium  (intracellular)
   Genes: ECABU_c01340

13. ATP:carbamate phosphotransferase (MNXR1064_i), EC 2.7.2.2
   2 H(+) + carbamoyl phosphate(2-) + ADP <=> CO(2) + NH4(+) + ATP  (intracellular)
   Genes: ECABU_c04190 or ECABU_c06000 or ECABU_c31550 or ECABU_c43230 or ECABU_c48160 or MetaCyc_GI9N_4208_MONOMER or MetaCyc_GI9N_587_MONOMER or MetaCyc_GI9N_4683_MONOMER

14. L-arginine carboxy-lyase (agmatine-forming) (MNXR778_i), EC 4.1.1.19
   H(+) + L-argininium(1+) <=> CO(2) + agmatinium(2+)  (intracellular)
   Genes: ECABU_c32250 or ECABU_c46700 or MetaCyc_GI9N_3138_MONOMER or MetaCyc_GI9N_4545_MONOMER

15. Agmatine amidinohydrolase (MNXR558_i), EC 3.5.3.11
   H2O + agmatinium(2+) <=> urea + putrescine  (intracellular)
   Genes: ECABU_c32230 or MetaCyc_GI9N_3136_MONOMER or MetaCyc_GI9N_3391_MONOMER

16. L-ornithine carboxy-lyase (putrescine-forming) (MNXR3986_i), EC 4.1.1.17
   H(+) + L-ornithinium(1+) <=> putrescine + CO(2)  (intracellular)
   Genes: ECABU_c07440 or ECABU_c32530 or MetaCyc_GI9N_724_MONOMER or MetaCyc_GI9N_3165_MONOMER

17. N2-succinyl-L-arginine iminohydrolase (decarboxylating) (MNXR4763_i), EC 2.6.1.69, 3.5.3.23
   2 H(+) + N(2)-(3-carboxylatopropionyl)-L-arginine(1-) + 2 H2O <=> N(2)-succinyl-L-ornithinate(1-) + CO(2) + 2 NH4(+)  (intracellular)
   Genes: ECABU_c20020 or MetaCyc_GI9N_1954_MONOMER

18. Carbon-dioxide:ammonia ligase (ADP-forming,carbamate-phosphorylating) (MNXR6370_i), EC 6.3.4.16
   3 H(+) + carbamoyl phosphate(2-) + 2 ADP + phosphate <=> CO(2) + NH4(+) + H2O + 2 ATP  (intracellular)
   Genes: ECABU_c04190 or ECABU_c06000 or ECABU_c31550 or ECABU_c43230 or ECABU_c48160

19. 4-Guanidinobutanamide amidohydrolase (MNXR55041_i), EC 3.5.1.4
   H2O + 4-guanidiniumylbutanamide(1+) <=> 4-guanidinobutanoic acid zwitterion + NH4(+)  (intracellular)
   Genes: ECABU_c22690 or MetaCyc_GI9N_4615_MONOMER or MetaCyc_GI9N_2212_MONOMER

20. L-Arginine iminohydrolase (MNXR777_i), EC 3.5.3.15, 3.5.3.6
   H2O + L-argininium(1+) <=> NH4(+) + L-citrulline zwitterion  (intracellular)
   Genes: ECABU_c48170 or MetaCyc_GI9N_4684_MONOMER

21. L-Citrulline:L-aspartate ligase (AMP-forming) (MNXR783_i), EC 6.3.4.5
   H(+) + diphosphate(3-) + AMP + (N(omega)-L-arginino)succinate(1-) <=> L-citrulline zwitterion + ATP + L-aspartate(1-)  (intracellular)
   Genes: ECABU_c35840 or MetaCyc_GI9N_3488_MONOMER

22. Carbamoyl-phosphate:L-ornithine carbamoyltransferase (MNXR3940_i), EC 2.1.3.3
   H(+) + L-citrulline zwitterion + phosphate <=> L-ornithinium(1+) + carbamoyl phosphate(2-)  (intracellular)
   Genes: ECABU_c48150 or ECABU_c48190 or MetaCyc_GI9N_3065_MONOMER or MetaCyc_GI9N_4682_MONOMER or MetaCyc_GI9N_4686_MONOMER

23. N2-Acetyl-L-ornithine amidohydrolase (MNXR437_i), EC 3.5.1.14, 3.5.1.16
   H2O + N(2)-acetyl-L-ornithine zwitterion <=> L-ornithinium(1+) + acetate  (intracellular)
   Genes: ECABU_c44680 or MetaCyc_GI9N_4351_MONOMER

24. N2-Acetyl-L-ornithine:L-glutamate N-acetyltransferase (MNXR33559_i), EC 2.3.1.35
   L-ornithinium(1+) + N-acetyl-L-glutamate(2-) <=> N(2)-acetyl-L-ornithine zwitterion + L-glutamate  (intracellular)
   Genes: ECABU_c44680

25. N2-succinyl-L-ornithine:2-oxoglutarate 5-aminotransferase (MNXR32423_i), EC 2.6.1.81
   N(2)-succinyl-L-ornithinate(1-) + 2-oxoglutarate <=> N-succinyl-L-glutamic 5-semialdehyde(2-) + L-glutamate  (intracellular)
   Genes: ECABU_c20050

26. N-succinyl-L-glutamate amidohydrolase (MNXR32394_i), EC 3.5.1.96
   succinate(2-) + L-glutamate <=> N-(3-carboxylatopropanoyl)-L-glutamate(3-) + H2O  (intracellular)
   Genes: ECABU_c20010 or MetaCyc_GI9N_1953_MONOMER

27. N-succinyl-L-glutamate 5-semialdehyde:NAD+ oxidoreductase (MNXR4831_i), EC 1.2.1.71
   2 H(+) + NADH(2-) + N-(3-carboxylatopropanoyl)-L-glutamate(3-) <=> N-succinyl-L-glutamic 5-semialdehyde(2-) + H2O + NAD(+)  (intracellular)
   Genes: ECABU_c20030 or MetaCyc_GI9N_1955_MONOMER or MetaCyc_GI9N_3920_MONOMER

28. L-Proline:NAD+ 5-oxidoreductase (MNXR4062_i), EC 1.5.1.2, 1.5.99.8
   H(+) + H(+) + NADH(2-) + (S)-1-pyrroline-5-carboxylate <=> L-proline + NAD(+)  (intracellular)
   Genes: ECABU_c04640 or ECABU_c10410

29. trans-4-Hydroxy-L-proline:NAD+ 5-oxidoreductase (MNXR3011_i), EC 1.5.1.12, 1.5.1.2
   H(+) + H(+) + NADH(2-) + 1-pyrroline-3-hydroxy-5-carboxylate <=> NAD(+) + trans-4-hydroxy-L-proline zwitterion  (intracellular)
   Genes: ECABU_c04640

30. trans-4-Hydroxy-L-proline:NADP+ 5-oxidoreductase (MNXR3012_i), EC 1.5.1.12, 1.5.1.2
   H(+) + H(+) + NADPH + 1-pyrroline-3-hydroxy-5-carboxylate <=> NADP(+) + trans-4-hydroxy-L-proline zwitterion  (intracellular)
   Genes: ECABU_c04640

31. trans-4-Hydroxy-L-proline:(acceptor) oxidoreductase (MNXR59472_i), EC 1.5.-.-, 1.5.1.12, 1.5.99.8
   H(+) + FADH2 + 1-pyrroline-3-hydroxy-5-carboxylate <=> trans-4-hydroxy-L-proline zwitterion + FAD  (intracellular)
   Genes: ECABU_c04640

32. L-Proline:NADP+ 5-oxidoreductase (MNXR55820_i), EC 1.5.1.2
   2 H(+) + (S)-1-pyrroline-5-carboxylate + NADPH <=> L-proline + NADP(+)  (intracellular)
   Genes: ECABU_c04640 or ECABU_c10410 or MetaCyc_GI9N_455_MONOMER

33. L-1-Pyrroline-3-hydroxy-5-carboxylate:NADP+ oxidoreductase (MNXR26535_i), EC 1.5.1.12
   2 H2O + NADP(+) + 1-pyrroline-3-hydroxy-5-carboxylate <=> H(+) + 4-hydroxy-L-glutamate(1-) + NADPH  (intracellular)
   Genes: ECABU_c10410

34. L-1-Pyrroline-3-hydroxy-5-carboxylate:NAD+ oxidoreductase (MNXR26532_i), EC 1.5.1.-, 1.5.1.12
   2 H2O + NAD(+) + 1-pyrroline-3-hydroxy-5-carboxylate <=> H(+) + NADH(2-) + 4-hydroxy-L-glutamate(1-)  (intracellular)
   Genes: ECABU_c10410

35. L-erythro-4-Hydroxyglutamate:NAD+ oxidoreductase (MNXR54919_i), EC 1.5.1.12, 1.5.99.8
   H2O + L-4-hydroxyglutamate semialdehyde + NAD(+) <=> 2 H(+) + NADH(2-) + 4-hydroxy-L-glutamate(1-)  (intracellular)
   Genes: ECABU_c10410

36. L-Glutamate 5-semialdehyde:NAD+ oxidoreductase (MNXR32297_i), EC 1.5.1.12
   H2O + L-glutamic 5-semialdehyde zwitterion + NAD(+) <=> 2 H(+) + NADH(2-) + L-glutamate  (intracellular)
   Genes: ECABU_c10410

37. ATP:L-glutamate 5-phosphotransferase (MNXR32778_i), EC 2.7.2.11
   ATP + L-glutamate <=> L-gamma-glutamyl phosphate(2-) + ADP  (intracellular)
   Genes: ECABU_c03430 or MetaCyc_GI9N_335_MONOMER

38. L-glutamate-5-semialdehyde:NADP+ 5-oxidoreductase (phosphorylating) (MNXR2454_i), EC 1.2.1.41
   H(+) + L-gamma-glutamyl phosphate(2-) + NADPH <=> L-glutamic 5-semialdehyde zwitterion + NADP(+) + phosphate  (intracellular)
   Genes: ECABU_c03440 or MetaCyc_GI9N_336_MONOMER

39. R03314 (MNXR2453_i)
   H(+) + H2O + (S)-1-pyrroline-5-carboxylate <=> L-glutamic 5-semialdehyde zwitterion  (intracellular)

40. L-Ornithine:2-oxo-acid aminotransferase (MNXR32762_i), EC 2.6.1.13
   L-ornithinium(1+) + 2-oxoglutarate <=> L-glutamic 5-semialdehyde zwitterion + L-glutamate  (intracellular)

41. putrescine:2-oxoglutarate aminotransferase (MNXR32288_i), EC 2.6.1.29, 2.6.1.82
   putrescine + 2-oxoglutarate <=> 4-ammoniobutanal + L-glutamate  (intracellular)
   Genes: ECABU_c34930

42. 4-aminobutanal:NAD+ 1-oxidoreductase (MNXR337_i), EC 1.2.1.-, 1.2.1.19, 1.2.1.3
   H2O + 4-ammoniobutanal + NAD(+) <=> 2 H(+) + NADH(2-) + 4-aminobutanoate  (intracellular)
   Genes: ECABU_c16740 or MetaCyc_GI9N_1640_MONOMER

43. L-glutamate:NAD+ oxidoreductase (deaminating) (MNXR32818_i), EC 1.4.1.2, 1.4.1.3, 1.4.1.4
   H2O + NAD(+) + L-glutamate <=> H(+) + NADH(2-) + NH4(+) + 2-oxoglutarate  (intracellular)
   Genes: ECABU_c20180 or ECABU_c36270 or ECABU_c36280

44. N4-Acetylaminobutanal:NAD+ oxidoreductase (MNXR3689_i), EC 1.2.1.3
   2 H(+) + NADH(2-) + 4-acetamidobutanoate <=> 4-acetamidobutanal + H2O + NAD(+)  (intracellular)
   Genes: MetaCyc_GI9N_1715_MONOMER or MetaCyc_GI9N_3920_MONOMER

45. Creatinine iminohydrolase (MNXR5481_i), EC 3.5.4.1, 3.5.4.21
   H(+) + creatinine + H2O <=> NH4(+) + N-methylhydantoin  (intracellular)
   Genes: ECABU_c04310

46. L-Arginine,NADPH:oxygen oxidoreductase (nitric-oxide-forming) (MNXR7577_i), EC 1.14.13.165, 1.14.13.39
   4 H2O + 2 L-citrulline zwitterion + 2 nitric oxide + 3 NADP(+) <=> H(+) + 4 dioxygen + 3 NADPH + 2 L-argininium(1+)  (intracellular)
   Genes: ECABU_c48170

47. 2-(Nomega-L-arginino)succinate arginine-lyase (fumarate-forming) (MNXR782_i), EC 4.3.2.1
   L-argininium(1+) + fumarate(2-) <=> (N(omega)-L-arginino)succinate(1-)  (intracellular)
   Genes: ECABU_c44710 or MetaCyc_GI9N_4354_MONOMER

48. succinyl-CoA:L-arginine N2-succinyltransferase (MNXR879_i), EC 2.3.1.109
   H(+) + CoA + N(2)-(3-carboxylatopropionyl)-L-arginine(1-) <=> L-argininium(1+) + succinyl-CoA(5-)  (intracellular)
   Genes: ECABU_c20040

49. L-Arginine amidinohydrolase (MNXR780_i), EC 3.5.3.1
   H2O + L-argininium(1+) <=> L-ornithinium(1+) + urea  (intracellular)

50. L-proline:(acceptor) oxidoreductase (MNXR56693_i), EC 1.5.99.8
   H(+) + AH2 + (S)-1-pyrroline-5-carboxylate <=> L-proline + an oxidized electron acceptor  (intracellular)
   Genes: ECABU_c10410 or ECABU_c04640 or MetaCyc_GI9N_1019_MONOMER

51. N-acetyl-L-citrulline amidohydrolase (MNXR8886_i), EC 3.5.1.16, 3.5.1.-
   H2O + N-acetyl-L-citrullinate <=> L-citrulline zwitterion + acetate  (intracellular)
   Genes: ECABU_c44680 or MetaCyc_GI9N_4351_MONOMER

52. N-Acetylputrescine acetylhydrolase (MNXR6538_i), EC 3.5.1.62
   putrescine + acetate <=> N-acetylputrescinium + H2O  (intracellular)
   Genes: ECABU_c17800

53. ATP:N-acetyl-L-glutamate 5-phosphotransferase (MNXR382_i), EC 2.7.2.8
   ATP + N-acetyl-L-glutamate(2-) <=> N-acetyl-L-gamma-glutamyl phosphate(3-) + ADP  (intracellular)
   Genes: ECABU_c44700 or MetaCyc_GI9N_4353_MONOMER

54. D-4-Hydroxy-2-oxoglutarate glyoxylate-lyase (MNXR56317_i), EC 4.1.1.3, 4.1.2.14, 4.1.3.16
   pyruvate + glyoxylate <=> D-4-hydroxy-2-oxoglutarate  (intracellular)
   Genes: ECABU_c21110

Genes: ECABU_c04190, ECABU_c06000, ECABU_c31550, ECABU_c43230, ECABU_c48160, MetaCyc_GI9N_4208_MONOMER, MetaCyc_GI9N_587_MONOMER, MetaCyc_GI9N_4683_MONOMER, ECABU_c35840, MetaCyc_GI9N_3488_MONOMER, ECABU_c44710, MetaCyc_GI9N_4354_MONOMER, ECABU_c20180, ECABU_c36270, ECABU_c36280, MetaCyc_GI9N_1970_MONOMER, MetaCyc_GI9N_3527_MONOMER, MetaCyc_GI9N_3528_MONOMER, ECABU_c43740, ECABU_c05700, ECABU_c17510, MetaCyc_GI9N_4259_MONOMER, MetaCyc_GI9N_557_MONOMER, MetaCyc_GI9N_32_MONOMER, MetaCyc_GI9N_33_MONOMER, MetaCyc_GI9N_699_MONOMER, MetaCyc_GI9N_1714_MONOMER, ECABU_c10410, ECABU_c01340, MetaCyc_GI9N_128_MONOMER, ECABU_c01330, MetaCyc_GI9N_127_MONOMER, ECABU_c48150, ECABU_c48190, MetaCyc_GI9N_3065_MONOMER, MetaCyc_GI9N_4682_MONOMER, MetaCyc_GI9N_4686_MONOMER, ECABU_c31140, MetaCyc_GI9N_3028_MONOMER, ECABU_c44700, MetaCyc_GI9N_4353_MONOMER, ECABU_c44690, MetaCyc_GI9N_4352_MONOMER, ECABU_c37830, MetaCyc_GI9N_1957_MONOMER, MetaCyc_GI9N_3677_MONOMER, ECABU_c44680, MetaCyc_GI9N_4351_MONOMER, ECABU_c04640, MetaCyc_GI9N_455_MONOMER, MetaCyc_GI9N_1019_MONOMER, ECABU_c21110, ECABU_c22690, MetaCyc_GI9N_4615_MONOMER, MetaCyc_GI9N_2212_MONOMER, ECABU_c32250, ECABU_c46700, MetaCyc_GI9N_3138_MONOMER, MetaCyc_GI9N_4545_MONOMER, ECABU_c32230, MetaCyc_GI9N_3136_MONOMER, MetaCyc_GI9N_3391_MONOMER, ECABU_c20040, ECABU_c20020, MetaCyc_GI9N_1954_MONOMER, ECABU_c20050, ECABU_c20030, MetaCyc_GI9N_1955_MONOMER, MetaCyc_GI9N_3920_MONOMER, ECABU_c20010, MetaCyc_GI9N_1953_MONOMER, ECABU_c07440, ECABU_c32530, MetaCyc_GI9N_724_MONOMER, MetaCyc_GI9N_3165_MONOMER, ECABU_c03430, MetaCyc_GI9N_335_MONOMER, ECABU_c03440, MetaCyc_GI9N_336_MONOMER, ECABU_c34930, ECABU_c16740, MetaCyc_GI9N_1640_MONOMER, ECABU_c17800, ECABU_c48170, MetaCyc_GI9N_4684_MONOMER, ECABU_c04310, MetaCyc_GI9N_1715_MONOMER